Reactions with no subsystem in Staphylococcus aureus subsp. aureus str. Newman (part 4 of 4)
Subsystem of Staphylococcus_aureus_subsp._aureus_str._Newman_SEED_model (yw595/SEED), a genome-scale metabolic model of Staphylococcus aureus subsp. aureus str. Newman. It holds 583 reactions and 227 genes.

430. FACOAL170(anteiso), EC 6.2.1.3
   ATP + CoA + H+ + fa12 → PPi + AMP + fa12coa  (cytosol)
   Genes: (peg.170) or (peg.537)

431. Maltotriose transport via ABC system, EC 3.6.3.18
   H2O [cytosol] + ATP [cytosol] + Amylotriose [extracellular] → ADP [cytosol] + Phosphate [cytosol] + H+ [cytosol] + Amylotriose [cytosol]
   Genes: peg.150 and peg.151 and peg.152 and peg.150 and peg.151 and peg.150 and peg.150 and peg.151 and peg.152 and peg.153

432. GTP 7,8-8,9-dihydrolase, EC 3.5.4.16
   H2O + GTP → Formate + H+ + 7,8-Dihydroneopterin 3'-triphosphate  (cytosol)
   Genes: peg.529

433. Formate:NAD+ oxidoreductase, EC 1.2.1.2
   NAD + Formate → NADH + CO2  (cytosol)
   Genes: peg.2117

434. 2-Amino-4-hydroxy-6-(erythro-1,2,3-trihydroxypropyl), EC 3.1.3.1
   3 H2O + 7,8-Dihydroneopterin 3'-triphosphate → 3 Phosphate + 3 H+ + Dihydroneopterin  (cytosol)
   Genes: peg.2437

435. Phosphoenolpyruvate:UDP-N-acetyl-D-glucosamine, EC 2.5.1.7
   UDP-N-acetylglucosamine + Phosphoenolpyruvate ⇌ Phosphate + H+ + UDP-N-acetylglucosamine enolpyruvate  (cytosol)
   Genes: (peg.1972) or (peg.1950)

436. UDP-N-acetylmuramate:NADP+ oxidoreductase, EC 1.1.1.158, 1.3.1.98
   NADPH + H+ + UDP-N-acetylglucosamine enolpyruvate → NADP + UDP-MurNAc  (cytosol)
   Genes: peg.693

437. D-arabino-3-Hexulose 6-phosphate formaldehyde-lyase, EC 4.1.2.-
   Formaldehyde + D-Ribulose5-phosphate ⇌ D-arabino-6-Phospho-hex-3-ulose  (cytosol)
   Genes: peg.533

438. rxn03644, EC 5.-.-.-
   D-arabino-6-Phospho-hex-3-ulose ⇌ D-fructose-6-phosphate  (cytosol)
   Genes: peg.534

439. anteisopentadecanoyl-lipoteichoic acid synthesis (n=24), linked, glucose substituted, EC 2.4.1.52
   24 UDP-glucose + Anteisopentadecanoyllipoteichoic acid (n=24), linked, unsubstituted ⇌ 24 UDP + Anteisopentadecanoyllipoteichoic acid (n=24), linked, glucose substituted  (cytosol)
   Genes: (peg.528) or (peg.877)

440. L-methionine S-oxide transport via ABC system
   H2O [cytosol] + ATP [cytosol] + L-Methionine S-oxide [extracellular] → ADP [cytosol] + Phosphate [cytosol] + H+ [cytosol] + L-Methionine S-oxide [cytosol]
   Genes: (peg.426 and peg.427 and peg.428 and peg.2279 and peg.426 and peg.427) or (peg.762 and peg.763 and peg.764 and peg.2279 and peg.426 and peg.427) or (peg.426 and peg.427 and peg.428 and peg.426 and peg.426 and peg.427) or (peg.762 and peg.763 and peg.764 and peg.426 and peg.426 and peg.427) or (peg.426 and peg.427 and peg.428 and peg.762 and peg.426 and peg.427) or (peg.762 and peg.763 and peg.764 and peg.762 and peg.426 and peg.427) or (peg.426 and peg.427 and peg.428 and peg.2279 and peg.762 and peg.763) or (peg.762 and peg.763 and peg.764 and peg.2279 and peg.762 and peg.763) or (peg.426 and peg.427 and peg.428 and peg.426 and peg.762 and peg.763) or (peg.762 and peg.763 and peg.764 and peg.426 and peg.762 and peg.763) or (peg.426 and peg.427 and peg.428 and peg.762 and peg.762 and peg.763) or (peg.762 and peg.763 and peg.764 and peg.762 and peg.762 and peg.763)

441. succinate dehyrdogenase
   FADH2 + Ubiquinone-8 ⇌ FAD + Ubiquinol-8  (cytosol)
   Genes: peg.1032 and peg.1033 and peg.1032

442. dCMP aminohydrolase, EC 3.5.4.12
   H2O + H+ + dCMP → NH3 + dUMP  (cytosol)
   Genes: peg.1447

443. 5'-nucleotidase (dUMP), EC 3.1.3.5
   H2O + dUMP → Phosphate + H+ + Deoxyuridine  (cytosol)
   Genes: UNIVERSAL

444. rxn11684, EC 2.5.1.-
   Dehydrosqualene → 2 Farnesyldiphosphate  (cytosol)
   Genes: peg.2376

445. Heme O synthase, EC 2.5.1.-
   H2O + Heme + Farnesyldiphosphate ⇌ PPi + hemeO  (cytosol)
   Genes: peg.950

446. trans,trans-Farnesyl-diphosphate:isopentenyl-diphosphate, EC 2.5.1.29
   Isopentenyldiphosphate + Farnesyldiphosphate → PPi + Geranylgeranyl diphosphate  (cytosol)
   Genes: peg.1336

447. GGTT, EC 2.5.1.81
   Isopentenyldiphosphate + Geranylgeranyl diphosphate → PPi + pendp  (cytosol)
   Genes: peg.1336

448. PPTT, EC 2.5.1.33
   Isopentenyldiphosphate + pendp → PPi + all-trans-Hexaprenyl diphosphate  (cytosol)
   Genes: peg.1336

449. trans-hexaprenyltranstransferase, EC 2.5.1.30
   Isopentenyldiphosphate + all-trans-Hexaprenyl diphosphate → PPi + all-trans-Heptaprenyl diphosphate  (cytosol)
   Genes: peg.1336

450. rxn12008, EC 2.5.1.-
   Isopentenyldiphosphate + all-trans-Heptaprenyl diphosphate → PPi + Farnesylfarnesylgeraniol  (cytosol)
   Genes: AUTOCOMPLETION

451. Hydroxybenzoate octaprenyltransferase, EC 2.5.1.-
   4-Hydroxybenzoate + Farnesylfarnesylgeraniol → PPi + 3-Octaprenyl-4-hydroxybenzoate  (cytosol)
   Genes: AUTOCOMPLETION

452. Octaprenyl-hydroxybenzoate decarboxylase, EC 4.1.1.-
   H+ + 3-Octaprenyl-4-hydroxybenzoate → CO2 + 2-Octaprenylphenol  (cytosol)
   Genes: AUTOCOMPLETION

453. rxn03394, EC 1.14.13.-
   NADPH + O2 + H+ + 2-Octaprenylphenol → H2O + NADP + 2-Octaprenyl-6-hydroxyphenol  (cytosol)
   Genes: AUTOCOMPLETION

454. Lysophospholipase L1 (2-acylglycerophosphoethanolamine, n-C18:0) (periplasm), EC 3.1.1.5
   H2O + H+ + L-2-Lysophosphatidylethanolamine → Glycerophosphoethanolamine + ocdca  (cytosol)
   Genes: peg.1176

455. (S)-Hydroxyhexanoyl-CoA hydro-lyase, EC 4.2.1.17
   (S)-Hydroxyhexanoyl-CoA ⇌ H2O + (2E)-Hexenoyl-CoA  (cytosol)
   Genes: peg.168

456. acyl-CoA dehydrogenase (hexanoyl-CoA), EC 1.3.99.3
   NADH + H+ + (2E)-Hexenoyl-CoA → NAD + Hexanoyl-CoA  (cytosol)
   Genes: (peg.2122) or (peg.120)

457. Fe3+-ABC transport, EC 3.6.3.30, 7.2.2.e
   H2O [cytosol] + ATP [cytosol] + fe3 [extracellular] → ADP [cytosol] + Phosphate [cytosol] + H+ [cytosol] + fe3 [cytosol]
   Genes: UNIVERSAL

458. Xanthine ion-coupled transport, EC 2.A.40.-.-
   H+ [extracellular] + XAN [extracellular] ⇌ H+ [cytosol] + XAN [cytosol]
   Genes: peg.379

459. Nickel-ABC transport, EC 3.6.3.24, 7.2.2.i
   H2O [cytosol] + ATP [cytosol] + Ni2+ [extracellular] → ADP [cytosol] + Phosphate [cytosol] + H+ [cytosol] + Ni2+ [cytosol]
   Genes: peg.2504

460. Dipeptide transport via ABC system (gly-asp), EC 3.6.3.23
   H2O [cytosol] + ATP [cytosol] + gly-asp-L [extracellular] → ADP [cytosol] + Phosphate [cytosol] + H+ [cytosol] + gly-asp-L [cytosol]
   Genes: peg.144

461. Ferrichrome ABC transport
   H2O [cytosol] + ATP [cytosol] + Ferrichrome [extracellular] → ADP [cytosol] + Phosphate [cytosol] + H+ [cytosol] + Ferrichrome [cytosol]
   Genes: (peg.2017 and peg.2019) or (peg.879)

462. Ribonucleotide reductase: GDP, EC 1.17.4.1
   GDP + trdrd → H2O + dGDP + trdox  (cytosol)
   Genes: peg.686 and peg.687 and peg.686 and peg.686 and peg.687 and peg.688

463. ATP pyrophosphate-lyase (cyclizing), EC 4.6.1.1
   ATP → PPi + cAMP  (cytosol)
   Genes: peg.851

464. sulfate transport in via proton symport, EC 2.A.53.-.-
   Sulfate [extracellular] + H+ [extracellular] ⇌ Sulfate [cytosol] + H+ [cytosol]
   Genes: UNIVERSAL

465. O2 transport via diffusion
   O2 [extracellular] ⇌ O2 [cytosol]
   Genes: none (spontaneous)

466. ATP:GTP 3'-pyrophosphotransferase, EC 2.7.6.5
   ATP + GTP ⇌ AMP + Guanosine 5'-triphosphate,3'-diphosphate  (cytosol)
   Genes: peg.1489

467. L-lactate reversible transport via proton symport
   H+ [extracellular] + L-Lactate [extracellular] ⇌ H+ [cytosol] + L-Lactate [cytosol]
   Genes: (peg.2196) or (peg.56)

468. CO2 transport via diffusion
   CO2 [extracellular] ⇌ CO2 [cytosol]
   Genes: none (spontaneous)

469. Undecaprenyl-diphospho-N-acetylmuramoyl-(N-acetylglucosamine)-, EC 6.3.1.2
   ATP + NH3 + Undecaprenyl-diphospho-N-acetylmuramoyl-(N-acetylglucosamine)-L-alanyl-D-glutamyl-L-lysyl-D-alanyl-D-alanine → ADP + Phosphate + H+ + Undecaprenyl-diphospho-N-acetylmuramoyl-(N-acetylglucosamine)-L-alanyl-D-glutaminyl-L-lysyl-D-alanyl-D-alanine  (cytosol)
   Genes: peg.1183

470. Dipeptide transport via ABC system (ala-gly), EC 3.6.3.23, 3.A.1.5.-
   H2O [cytosol] + ATP [cytosol] + L-alanylglycine [extracellular] → ADP [cytosol] + Phosphate [cytosol] + H+ [cytosol] + L-alanylglycine [cytosol]
   Genes: peg.144

471. L-2-amino-3-oxobutanoate decarboxylation (spontaneous)
   H+ + L-2-Amino-acetoacetate → CO2 + Aminoacetone  (cytosol)
   Genes: none (spontaneous)

472. (S)-Hydroxydecanoyl-CoA hydro-lyase, EC 4.2.1.17
   (S)-Hydroxydecanoyl-CoA ⇌ H2O + (2E)-Decenoyl-CoA  (cytosol)
   Genes: peg.168

473. acyl-CoA dehydrogenase (decanoyl-CoA), EC 1.3.99.3
   NADH + H+ + (2E)-Decenoyl-CoA → NAD + Decanoyl-CoA  (cytosol)
   Genes: (peg.2122) or (peg.120)

474. O-Phospho-4-hydroxy-L-threonine phospho-lyase (adding water), EC 4.2.3.1
   H2O + 4-(Phosphonooxy)-threonine → Phosphate + H+ + 4-Hydroxy-L-threonine  (cytosol)
   Genes: peg.1205

475. 4-Guanidinobutanamide amidohydrolase, EC 3.5.1.4
   H2O + 4-Guanidinobutanamide → NH3 + 4-Guanidinobutanoate  (cytosol)
   Genes: peg.1888

476. Cob(1)alamin transport via ABC system, EC 3.6.3.33
   H2O [cytosol] + ATP [cytosol] + Cbl [extracellular] → ADP [cytosol] + Phosphate [cytosol] + H+ [cytosol] + Cbl [cytosol]
   Genes: peg.575

477. aldehyde dehydrogenase (aminoacetaldehyde, NAD)
   H2O + NAD + Aminoacetaldehyde ⇌ NADH + Glycine + 2 H+  (cytosol)
   Genes: (peg.1807) or (peg.1970)

478. Glycine transporter
   Glycine [extracellular] ⇌ Glycine [cytosol]
   Genes: (peg.1540) or (peg.2263)

479. glycine transport in/out via proton symport, EC 2.A.3.1.-
   Glycine [extracellular] + H+ [extracellular] ⇌ Glycine [cytosol] + H+ [cytosol]
   Genes: (peg.1540) or (peg.2263)

480. dihydroxy-acid dehydratase (2,3-dihydroxy-3-methylpentanoate), EC 4.2.1.9
   2,3-Dihydroxy-3-methylvalerate → H2O + (R)-2-Oxo-3-methylpentanoate  (cytosol)
   Genes: peg.1907

481. rxn04457
   H+ + 5-Hydroxy-2-oxo-4-ureido-2,5-dihydro-1H-imidazole-5-carboxylate → CO2 + (R)-Allantoin  (cytosol)
   Genes: UNIVERSAL

482. 2-phenylacetamide amidohydrolase, EC 3.5.1.4
   H2O + H+ + 2-Phenylacetamide → NH3 + PACT  (cytosol)
   Genes: peg.1888

483. cytochrome oxidase bo3 (ubiquinol-8: 2.5 protons)
   0.5 O2 [cytosol] + 2.5 H+ [cytosol] + Ubiquinol-8 [cytosol] → H2O [cytosol] + 2.5 H+ [extracellular] + Ubiquinone-8 [cytosol]
   Genes: peg.922 and peg.922 and peg.923

484. nitrate transport in via proton symport
   H+ [extracellular] + Nitrate [extracellular] ⇌ H+ [cytosol] + Nitrate [cytosol]
   Genes: peg.2217

485. nitrate reductase, EC 1.7.99.4
   2 H+ [cytosol] + Nitrate [cytosol] + mql7 [cytosol] ⇌ H2O [cytosol] + 2 H+ [extracellular] + Nitrite [cytosol] + Menaquinone 7 [cytosol]
   Genes: peg.2223 and peg.2224 and peg.2225 and peg.2226 and peg.2223 and peg.2223 and peg.2224 and peg.2225 and peg.2223 and peg.2224

486. nitrite transport out via proton antiport
   H+ [extracellular] + Nitrite [cytosol] → H+ [cytosol] + Nitrite [extracellular]
   Genes: peg.2217

487. nitrite transport in via proton symport
   H+ [extracellular] + Nitrite [extracellular] ⇌ H+ [cytosol] + Nitrite [cytosol]
   Genes: peg.2217

488. Nitrite:(acceptor) oxidoreductase, EC 1.7.99.4
   Nitrite + Cytochrome c3+ ⇌ Cytochrome c2+ + Nitrate  (cytosol)
   Genes: peg.2223 and peg.2224

489. ammonium-hydroxide:NADP+ oxidoreductase, EC 1.7.1.4
   3 NADH + 5 H+ + Nitrite → 2 H2O + 3 NAD + NH3  (cytosol)
   Genes: peg.2228 and peg.2229 and peg.2228

490. ammonium-hydroxide:NAD(P)+ oxidoreductase, EC 1.7.1.4
   3 NADPH + 5 H+ + Nitrite → 2 H2O + 3 NADP + NH3  (cytosol)
   Genes: peg.2228 and peg.2229

491. Ribonucleotide reductase: ADP, EC 1.17.4.1
   ADP + trdrd → H2O + dADP + trdox  (cytosol)
   Genes: peg.686 and peg.687 and peg.686 and peg.686 and peg.687 and peg.688

492. Dipeptide transport via ABC system (gly-met), EC 3.6.3.23, 3.A.1.5.-
   H2O [cytosol] + ATP [cytosol] + Gly-Met [extracellular] → ADP [cytosol] + Phosphate [cytosol] + H+ [cytosol] + Gly-Met [cytosol]
   Genes: peg.144

493. Uracil ion-coupled transport, EC 2.A.40.-.-
   H+ [extracellular] + Uracil [extracellular] ⇌ H+ [cytosol] + Uracil [cytosol]
   Genes: peg.1075

494. (S)-Hydroxyhexanoyl-CoA:NAD+ oxidoreductase, EC 1.1.1.35
   NAD + (S)-Hydroxyhexanoyl-CoA ⇌ NADH + H+ + 3-Oxohexanoyl-CoA  (cytosol)
   Genes: (peg.168) or (peg.2178)

495. UTP:cytidine 5'-phosphotransferase, EC 2.7.1.48
   UTP + Cytidine ⇌ UDP + CMP  (cytosol)
   Genes: peg.1467

496. anteisopentadecanoyl-UDP-glucosyltransferase (monoglucosyl)
   UDP-glucose + 1,2-Dianteisopentadecanoyl-sn-glycerol ⇌ UDP + Monoglucosyl-1,2 dianteisopentadecanoylglycerol  (cytosol)
   Genes: peg.864

497. anteisopentadecanoyl-UDP-glucosyltransferase (diglucosyl)
   UDP-glucose + Monoglucosyl-1,2 dianteisopentadecanoylglycerol ⇌ UDP + Diglucosyl-1,2 dianteisopentadecanoylglycerol  (cytosol)
   Genes: peg.864

498. Dipeptide transport via ABC system (ala-his), EC 3.6.3.23, 3.A.1.5.-
   H2O [cytosol] + ATP [cytosol] + Ala-His [extracellular] → ADP [cytosol] + Phosphate [cytosol] + H+ [cytosol] + Ala-His [cytosol]
   Genes: peg.144

499. Cysteine uptake, EC 3.6.3.21
   H2O [cytosol] + ATP [cytosol] + L-Cysteine [extracellular] → ADP [cytosol] + Phosphate [cytosol] + H+ [cytosol] + L-Cysteine [cytosol]
   Genes: peg.2240

500. arginine/ornithine antiporter
   L-Arginine [extracellular] + Ornithine [cytosol] ⇌ L-Arginine [cytosol] + Ornithine [extracellular]
   Genes: (peg.2444) or (peg.1049)

501. L-Arginine,NADPH:oxygen oxidoreductase (nitric-oxide-forming), EC 1.14.13.39
   NADPH + O2 + L-Arginine ⇌ H2O + NADP + N-(omega)-Hydroxyarginine  (cytosol)
   Genes: peg.1801

502. N-(omega)-Hydroxyarginine,NADPH:oxygen oxidoreductase, EC 1.14.13.39
   NADPH + O2 + 2 N-(omega)-Hydroxyarginine ⇌ NADP + 3 H+ + 2 Citrulline + 2 NO  (cytosol)
   Genes: peg.1801

503. nitric oxide, NADPH2:oxygen oxidoreductase, EC 1.14.12.17
   NADPH + 2 O2 + 2 NO → NADP + H+ + 2 Nitrate  (cytosol)
   Genes: peg.175

504. nitric oxide, NAD(P)H2:oxygen oxidoreductase, EC 1.14.12.17
   NADH + 2 O2 + 2 NO → NAD + H+ + 2 Nitrate  (cytosol)
   Genes: peg.175

505. anteisopentadecanoyl-lipoteichoic acid synthesis (n=24), linked, N-acetylglucosamine substituted, EC 2.7.8.-
   24 UDP-N-acetylglucosamine + Anteisopentadecanoyllipoteichoic acid (n=24), linked, unsubstituted ⇌ 24 UDP + Anteisopentadecanoyllipoteichoic acid (n=24), linked, N-acetyl-D-glucosamine  (cytosol)
   Genes: peg.702

506. 2-Oxo-4-methyl-3-carboxypentanoate decarboxylation
   H+ + 2-isopropyl-3-oxosuccinate → CO2 + 4MOP  (cytosol)
   Genes: none (spontaneous)

507. (S)-3-Hydroxyhexadecanoyl-CoA hydro-lyase, EC 4.2.1.17
   (S)-3-Hydroxyhexadecanoyl-CoA ⇌ H2O + (2E)-Hexadecenoyl-CoA  (cytosol)
   Genes: peg.168

508. acyl-CoA dehydrogenase (hexadecanoyl-CoA), EC 1.3.99.3
   NADH + H+ + (2E)-Hexadecenoyl-CoA → NAD + Palmitoyl-CoA  (cytosol)
   Genes: (peg.2122) or (peg.120)

509. 2'-Deoxyuridine 5'-diphosphate:oxidized-thioredoxin, EC 1.17.4.1
   UDP + trdrd → H2O + dUDP + trdox  (cytosol)
   Genes: peg.686 and peg.687 and peg.686 and peg.686 and peg.687 and peg.688

510. salicylate,NADH:oxygen oxidoreductase, EC 1.14.13.1
   NADH + O2 + 2 H+ + 3-Methylsalicylate → H2O + NAD + CO2 + 3-Methylcatechol  (cytosol)
   Genes: peg.2140

511. Acylamide aminohydrolase, EC 3.5.1.4
   H2O + Benzamide → NH3 + Benzoate  (cytosol)
   Genes: peg.1888

512. ATP:cytidine 5'-phosphotransferase, EC 2.7.1.48
   ATP + Cytidine ⇌ ADP + CMP  (cytosol)
   Genes: peg.1467

513. potassium irreversible transport via proton symporter, EC 2.A.37.-.-
   H+ [extracellular] + K+ [extracellular] → H+ [cytosol] + K+ [cytosol]
   Genes: peg.924

514. cobalt transport in/out via permease (no H+)
   Co2+ [extracellular] → Co2+ [cytosol]
   Genes: (peg.2207) or (peg.2177)

515. salicylate,NADH:oxygen oxidoreductase (1-hydroxylating,, EC 1.14.13.1
   NADH + O2 + 2 H+ + SALC → H2O + NAD + CO2 + Catechol  (cytosol)
   Genes: peg.2140

516. Heme-ABC transport
   H2O [cytosol] + ATP [cytosol] + Heme [extracellular] → ADP [cytosol] + Phosphate [cytosol] + Heme [cytosol] + H+ [cytosol]
   Genes: (peg.2017 and peg.2019 and peg.2017) or (peg.879 and peg.2017)

517. Heme D synthase
   3 O2 + Heme ⇌ 2 H+ + Heme D  (cytosol)
   Genes: INITIALGAPFILLING

518. Dipeptide transport via ABC system (ala-asp), EC 3.6.3.23, 3.A.1.5.-
   H2O [cytosol] + ATP [cytosol] + ala-L-asp-L [extracellular] → ADP [cytosol] + Phosphate [cytosol] + H+ [cytosol] + ala-L-asp-L [cytosol]
   Genes: peg.144

519. Acetamide amidohydrolase, EC 3.5.1.4
   H2O + Acetamide → NH3 + Acetate  (cytosol)
   Genes: peg.1888

520. isohexadecanoyl-lipoteichoic acid synthesis (n=24), linked, N-acetylglucosamine substituted, EC 2.7.8.-
   24 UDP-N-acetylglucosamine + Isohexadecanoyllipoteichoic acid (n=24), linked, unsubstituted ⇌ 24 UDP + Isohexadecanoyllipoteichoic acid (n=24), linked, N-acetyl-D-glucosamine  (cytosol)
   Genes: peg.702

521. dihydrolipoylprotein:NAD+ oxidoreductase, EC 1.8.1.4
   NADH + H+ + Lipoylprotein → NAD + Dihydrolipolprotein  (cytosol)
   Genes: (peg.319 and peg.1397 and peg.1398 and peg.1397) or (peg.757 and peg.1397 and peg.1398 and peg.1397)

522. FACOAL160(ISO), EC 6.2.1.3
   ATP + CoA + H+ + fa6 → PPi + AMP + fa6coa  (cytosol)
   Genes: (peg.170) or (peg.537)

523. D-alanine transport in via proton symport, EC 2.A.3.1.-
   H+ [extracellular] + D-Alanine [extracellular] ⇌ H+ [cytosol] + D-Alanine [cytosol]
   Genes: (peg.1540) or (peg.2263)

524. isopentadecanoyl-lipoteichoic acid synthesis (n=24), unlinked, D-alanine substituted
   24 ATP + 24 D-Alanine + Isopentadecanoyllipoteichoic acid (n=24), linked, unsubstituted → 24 PPi + 24 AMP + Isopentadecanoyllipoteichoic acid (n=24), linked, D-alanine substituted  (cytosol)
   Genes: peg.786

525. palmitoyl-lipoteichoic acid synthesis (n=24), unlinked, D-alanine substituted
   24 ATP + 24 D-Alanine + Palmitoyllipoteichoic acid (n=24), linked, unsubstituted → 24 PPi + 24 AMP + Palmitoyllipoteichoic acid (n=24), linked, D-alanine substituted  (cytosol)
   Genes: peg.786

526. isohexadecanoyl-lipoteichoic acid synthesis (n=24), unlinked, D-alanine substituted
   24 ATP + 24 D-Alanine + Isohexadecanoyllipoteichoic acid (n=24), linked, unsubstituted → 24 PPi + 24 AMP + Isohexadecanoyllipoteichoic acid (n=24), linked, D-alanine substituted  (cytosol)
   Genes: peg.786

527. myristoyl-lipoteichoic acid synthesis (n=24), unlinked, D-alanine substituted
   24 ATP + 24 D-Alanine + Myristoyllipoteichoic acid (n=24), linked, unsubstituted → 24 PPi + 24 AMP + 2 H+ + Myristoyllipoteichoic acid (n=24), linked, D-alanine substituted  (cytosol)
   Genes: peg.786

528. isotetradecanoyl-lipoteichoic acid synthesis (n=24), unlinked, D-alanine substituted
   24 ATP + 24 D-Alanine + Isotetradecanoyllipoteichoic acid (n=24), linked, unsubstituted → 24 PPi + 24 AMP + Isotetradecanoyllipoteichoic acid (n=24), linked, D-alanine substituted  (cytosol)
   Genes: peg.786

529. anteisopentadecanoyl-lipoteichoic acid synthesis (n=24), unlinked, D-alanine substituted
   24 ATP + H+ + 24 D-Alanine + Anteisopentadecanoyllipoteichoic acid (n=24), linked, unsubstituted → 24 PPi + 24 AMP + Anteisopentadecanoyllipoteichoic acid (n=24), linked, D-alanine substituted  (cytosol)
   Genes: peg.786

530. D-AlanineD-Alanine ligase (ADP-forming), EC 6.3.2.4
   ATP + 2 D-Alanine → ADP + Phosphate + H+ + Ala-Ala  (cytosol)
   Genes: peg.1934

531. UDP-N-acetylmuramoyl-L-alanyl-D-glutamyl-meso-2,6-, EC 6.3.2.15
   ATP + Ala-Ala + UDP-N-acetylmuramoyl-L-alanyl-D-gamma-glutamyl-meso-2-6-diaminopimelate → ADP + Phosphate + H+ + UDP-N-acetylmuramoyl-L-alanyl-D-glutamyl-6-carboxy-L-lysyl-D-alanyl- D-alanine  (cytosol)
   Genes: peg.1933

532. palmitoyl-lipoteichoic acid synthesis (n=24), linked, glucose substituted, EC 2.4.1.52
   24 UDP-glucose + Palmitoyllipoteichoic acid (n=24), linked, unsubstituted ⇌ 24 UDP + Palmitoyllipoteichoic acid (n=24), linked, glucose substituted  (cytosol)
   Genes: (peg.528) or (peg.877)

533. Maltose-ABC transport, EC 3.6.3.18, 3.6.3.19, 3.A.1.1.-
   H2O [cytosol] + ATP [cytosol] + Maltose [extracellular] → ADP [cytosol] + Phosphate [cytosol] + H+ [cytosol] + Maltose [cytosol]
   Genes: peg.150

534. rxn04456, EC 4.1.1.-
   H+ + 5-Hydroxy-2-oxo-4-ureido-2,5-dihydro-1H-imidazole-5-carboxylate → CO2 + Allantoin  (cytosol)
   Genes: UNIVERSAL

535. Ribonucleotide reductase: UTP, EC 1.17.4.2
   UTP + trdrd → H2O + dUTP + trdox  (cytosol)
   Genes: peg.2427

536. Thiamin-ABC transport, EC 7.6.2.p
   H2O [cytosol] + ATP [cytosol] + Thiamin [extracellular] → ADP [cytosol] + Phosphate [cytosol] + H+ [cytosol] + Thiamin [cytosol]
   Genes: peg.913 and peg.913 and peg.914

537. 2',3'-Cyclic AMP 3'-nucleotidohydrolase, EC 3.1.4.16
   H2O + 2',3'-Cyclic AMP → 3'-AMP  (cytosol)
   Genes: (peg.91) or (peg.870)

538. (S)-3-Hydroxydodecanoyl-CoA hydro-lyase, EC 4.2.1.17
   (S)-3-Hydroxydodecanoyl-CoA ⇌ H2O + (2E)-Dodecenoyl-CoA  (cytosol)
   Genes: peg.168

539. acyl-CoA dehydrogenase (dodecanoyl-CoA), EC 1.3.99.3
   NADH + H+ + (2E)-Dodecenoyl-CoA → NAD + Lauroyl-CoA  (cytosol)
   Genes: (peg.2122) or (peg.120)

540. Cobalamin uptake in via ABC transport, EC 3.6.3.33
   H2O [cytosol] + ATP [cytosol] + Vitamin B12r [extracellular] → ADP [cytosol] + Phosphate [cytosol] + H+ [cytosol] + Vitamin B12r [cytosol]
   Genes: peg.575

541. (S)-Hydroxyoctanoyl-CoA hydro-lyase, EC 4.2.1.17
   (S)-Hydroxyoctanoyl-CoA ⇌ H2O + (2E)-Octenoyl-CoA  (cytosol)
   Genes: peg.168

542. acyl-CoA dehydrogenase (octanoyl-CoA), EC 1.3.99.3
   NADH + H+ + (2E)-Octenoyl-CoA → NAD + Octanoyl-CoA  (cytosol)
   Genes: (peg.2122) or (peg.120)

543. (S)-Dihydroorotate:oxygen oxidoreductase, EC 1.3.3.1
   O2 + S-Dihydroorotate → H2O2 + Orotate  (cytosol)
   Genes: peg.2402

544. Orotidine-5'-phosphate:pyrophosphate phosphoribosyltransferase, EC 2.4.2.10
   PRPP + Orotate → PPi + Orotidylic acid  (cytosol)
   Genes: peg.1081

545. Orotidine-5'-phosphate carboxy-lyase, EC 4.1.1.23
   H+ + Orotidylic acid → CO2 + UMP  (cytosol)
   Genes: peg.1080

546. (S)-3-Hydroxytetradecanoyl-CoA:NAD+ oxidoreductase, EC 1.1.1.35
   NAD + (S)-3-Hydroxytetradecanoyl-CoA ⇌ NADH + H+ + 3-Oxotetradecanoyl-CoA  (cytosol)
   Genes: (peg.168) or (peg.2178)

547. Dipeptide transport via ABC system (ala-thr), EC 3.A.1.5.-
   H2O [cytosol] + ATP [cytosol] + ala-L-Thr-L [extracellular] → ADP [cytosol] + Phosphate [cytosol] + H+ [cytosol] + ala-L-Thr-L [cytosol]
   Genes: peg.144

548. D-Methionine-ABC transport, EC 7.4.2.j
   H2O [cytosol] + ATP [cytosol] + D-Methionine [extracellular] → ADP [cytosol] + Phosphate [cytosol] + H+ [cytosol] + D-Methionine [cytosol]
   Genes: (peg.426 and peg.427 and peg.428 and peg.2279 and peg.426 and peg.427) or (peg.762 and peg.763 and peg.764 and peg.2279 and peg.426 and peg.427) or (peg.426 and peg.427 and peg.428 and peg.426 and peg.426 and peg.427) or (peg.762 and peg.763 and peg.764 and peg.426 and peg.426 and peg.427) or (peg.426 and peg.427 and peg.428 and peg.762 and peg.426 and peg.427) or (peg.762 and peg.763 and peg.764 and peg.762 and peg.426 and peg.427) or (peg.426 and peg.427 and peg.428 and peg.2279 and peg.762 and peg.763) or (peg.762 and peg.763 and peg.764 and peg.2279 and peg.762 and peg.763) or (peg.426 and peg.427 and peg.428 and peg.426 and peg.762 and peg.763) or (peg.762 and peg.763 and peg.764 and peg.426 and peg.762 and peg.763) or (peg.426 and peg.427 and peg.428 and peg.762 and peg.762 and peg.763) or (peg.762 and peg.763 and peg.764 and peg.762 and peg.762 and peg.763)

549. Copper export via ATPase, EC 3.6.3.-, 3.6.3.4, 3.A.3.-.-
   H2O [cytosol] + ATP [cytosol] + Cu2+ [cytosol] → ADP [cytosol] + Phosphate [cytosol] + Cu2+ [extracellular] + H+ [cytosol]
   Genes: peg.2371

550. Dipeptide transport via ABC system (gly-pro-L), EC 3.A.1.5.-
   H2O [cytosol] + ATP [cytosol] + gly-pro-L [extracellular] → ADP [cytosol] + Phosphate [cytosol] + H+ [cytosol] + gly-pro-L [cytosol]
   Genes: peg.144

551. isohexadecanoyl-lipoteichoic acid synthesis (n=24), linked, glucose substituted, EC 2.4.1.52
   24 UDP-glucose + Isohexadecanoyllipoteichoic acid (n=24), linked, unsubstituted ⇌ 24 UDP + Isohexadecanoyllipoteichoic acid (n=24), linked, glucose substituted  (cytosol)
   Genes: (peg.528) or (peg.877)

552. Nicotinate D-ribonucleotide phosphohydrolase, EC 3.1.3.5
   H2O + Nicotinate ribonucleotide → Phosphate + H+ + Nicotinate D-ribonucleoside  (cytosol)
   Genes: (peg.776) or (peg.22)

553. Pyrophosphate phosphohydrolase, EC 3.6.1.1
   H2O + PPi → 2 Phosphate + 2 H+  (cytosol)
   Genes: peg.1806

554. isopentadecanoyl-lipoteichoic acid synthesis (n=24), linked, N-acetylglucosamine substituted, EC 2.7.8.-
   24 UDP-N-acetylglucosamine + Isopentadecanoyllipoteichoic acid (n=24), linked, unsubstituted ⇌ 24 UDP + Isopentadecanoyllipoteichoic acid (n=24), linked, N-acetyl-D-glucosamine  (cytosol)
   Genes: peg.702

555. PIt6, EC 2.A.20.-.-
   Phosphate [cytosol] + H+ [cytosol] → Phosphate [extracellular] + H+ [extracellular]
   Genes: peg.623

556. isotetradecanoyl-lipoteichoic acid synthesis (n=24), linked, glucose substituted, EC 2.4.1.52
   24 UDP-glucose + Isotetradecanoyllipoteichoic acid (n=24), linked, unsubstituted ⇌ 24 UDP + Isotetradecanoyllipoteichoic acid (n=24), linked, glucose substituted  (cytosol)
   Genes: (peg.528) or (peg.877)

557. O-Succinylbenzoyl-CoA 1,4-dihydroxy-2-naphthoate-lyase, EC 4.1.3.36
   Succinylbenzoyl-CoA → CoA + 1-4-Dihydroxy-2-naphthoate  (cytosol)
   Genes: peg.885

558. rxn05116
   H+ + 2-Amino-3-oxo-4-phosphonooxybutyrate → CO2 + 3-Amino-2-oxopropyl phosphate  (cytosol)
   Genes: none (spontaneous)

559. salicylate,NADH:oxygen oxidoreductase, EC 1.14.13.1
   NADH + O2 + 2 H+ + m-Cresotic acid → H2O + NAD + CO2 + 4-Methylcatechol  (cytosol)
   Genes: peg.2140

560. Dipeptide transport via ABC system (ala-gln), EC 3.6.3.23, 3.A.1.5.-
   H2O [cytosol] + ATP [cytosol] + Ala-Gln [extracellular] → ADP [cytosol] + Phosphate [cytosol] + H+ [cytosol] + Ala-Gln [cytosol]
   Genes: peg.144

561. D-gluconate transport via proton symport
   H+ [extracellular] + GLCN [extracellular] ⇌ H+ [cytosol] + GLCN [cytosol]
   Genes: peg.2323

562. riboflavin transport in/out via proton symport
   H+ [extracellular] + Riboflavin [extracellular] ⇌ H+ [cytosol] + Riboflavin [cytosol]
   Genes: peg.1351

563. AMID5, EC 3.5.1.4
   H2O + Acrylamide → NH3 + Acrylate  (cytosol)
   Genes: peg.1888

564. Branched chain amino acid:H+ symporter (Leucine)
   H+ [extracellular] + L-Leucine [extracellular] ⇌ H+ [cytosol] + L-Leucine [cytosol]
   Genes: (peg.1278) or (peg.249) or (peg.130)

565. Indol-3-yl-pyruvate carboxy-lyase, EC 4.1.1.43
   H+ + Indolepyruvate → CO2 + Indoleacetaldehyde  (cytosol)
   Genes: peg.132

566. Adenosine 3',5'-bisphosphate 3'(2')-phosphohydrolase, EC 3.1.3.7
   H2O + Adenosine 3-5-bisphosphate → Phosphate + AMP + H+  (cytosol)
   Genes: AUTOCOMPLETION

567. UDP-N-acetyl-D-glucosamine 4-epimerase, EC 5.1.3.7
   UDP-N-acetylglucosamine ⇌ UDP-N-acetyl-D-galactosamine  (cytosol)
   Genes: AUTOCOMPLETION

568. L-Aspartate:ammonia ligase (AMP-forming), EC 6.3.1.1, 6.3.5.4
   ATP + NH3 + L-Aspartate → PPi + AMP + L-Asparagine  (cytosol)
   Genes: AUTOCOMPLETION

569. L-Ornithine carboxy-lyase, EC 4.1.1.17
   Ornithine + H+ → CO2 + Putrescine  (cytosol)
   Genes: AUTOCOMPLETION

570. chorismate pyruvate-lyase (4-hydroxybenzoate-forming), EC 4.1.3.40
   Chorismate → Pyruvate + 4-Hydroxybenzoate  (cytosol)
   Genes: AUTOCOMPLETION

571. glycolaldehyde:NAD+ oxidoreductase, EC 1.2.1.21
   H2O + NAD + Glycolaldehyde ⇌ NADH + 2 H+ + Glycolate  (cytosol)
   Genes: AUTOCOMPLETION

572. L-Histidinol-phosphate phosphohydrolase, EC 3.1.3.15
   H2O + L-histidinol-phosphate → Phosphate + H+ + L-Histidinol  (cytosol)
   Genes: AUTOCOMPLETION

573. 2-Octaprenyl-3-methyl-6-methoxy-1,4-benzoquinone ,NADPH2:oxygen, EC 1.14.13.-
   NADPH + O2 + 2-Octaprenyl-3-methyl-6-methoxy-1,4-benzoquinone → H2O + NADP + 2-Octaprenyl-3-methyl-5-hydroxy-6-methoxy-1,4-benzoquinone  (cytosol)
   Genes: AUTOCOMPLETION

574. Spermidine-ABC transport, EC 3.6.3.31
   H2O [cytosol] + ATP [cytosol] + Spermidine [extracellular] → ADP [cytosol] + Phosphate [cytosol] + H+ [cytosol] + Spermidine [cytosol]
   Genes: AUTOCOMPLETION

575. ethanolamine transport in/out via proton symport, EC 2.A.3.5.-
   H+ [extracellular] + Aminoethanol [extracellular] → H+ [cytosol] + Aminoethanol [cytosol]
   Genes: AUTOCOMPLETION

576. NMN permease
   Nicotinamide ribonucleotide [extracellular] ⇌ Nicotinamide ribonucleotide [cytosol]
   Genes: AUTOCOMPLETION

577. ATP:nicotinamide-nucleotide adenylyltransferase, EC 2.7.7.18
   ATP + Nicotinamide ribonucleotide ⇌ NAD + PPi  (cytosol)
   Genes: peg.1452

578. Nicotinamide ribonucleotide phosphohydrolase, EC 3.1.3.5
   H2O + Nicotinamide ribonucleotide → Phosphate + H+ + N-Ribosylnicotinamide  (cytosol)
   Genes: (peg.776) or (peg.22)

579. calcium transport via ABC system, EC 3.6.3.-
   H2O [cytosol] + ATP [cytosol] + Ca2+ [extracellular] → ADP [cytosol] + Phosphate [cytosol] + Ca2+ [cytosol] + H+ [cytosol]
   Genes: AUTOCOMPLETION

580. Pyridoxal transport
   Pyridoxal [extracellular] ⇌ Pyridoxal [cytosol]
   Genes: AUTOCOMPLETION

581. ATP:pyridoxal 5'-phosphotransferase, EC 2.7.1.35
   ATP + Pyridoxal ⇌ ADP + Pyridoxal phosphate  (cytosol)
   Genes: AUTOCOMPLETION

582. D-ribose transport out via ABC system, EC 3.A.1.2.-
   H2O [cytosol] + ATP [cytosol] + D-Ribose [cytosol] → ADP [cytosol] + Phosphate [cytosol] + H+ [cytosol] + D-Ribose [extracellular]
   Genes: peg.203

583. D-Ribose ABC transport, EC 3.6.3.17
   H2O [cytosol] + ATP [cytosol] + D-Ribose [extracellular] → ADP [cytosol] + Phosphate [cytosol] + H+ [cytosol] + D-Ribose [cytosol]
   Genes: peg.203